Cardiolipin Biosynthesis CL(18:0/20:2(11Z,14Z)/20:5(5Z,8Z,11Z,14Z,17Z)/20:5(5Z,8Z,11Z,14Z,17Z)) (SMP0213131)

Organism: Homo sapiens
Category: Metabolite Pathway / Metabolic

Reactions among these elements
1. Dihydroxyacetone phosphate + NADH => Glycerol 3-phosphate + NAD; enzyme: Glycerol-3-phosphate dehydrogenase [NAD(+)], cytoplasmic (GPD1)
2. LysoPA(18:0/0:0) + Eicosadienoyl-CoA => Coenzyme A + PA(18:0/20:2(11Z,14Z)); enzyme: 1-Acyl-sn-glycerol-3-phosphate acyltransferase epsilon

Proteins
Glycerol-3-phosphate dehydrogenase [NAD(+)], cytoplasmic (GPD1, P21695); 1-Acyl-sn-glycerol-3-phosphate acyltransferase epsilon (AGPAT5, Q9NUQ2); Phosphatidate cytidylyltransferase 2 (CDS2, O95674); CDP-diacylglycerol--glycerol-3-phosphate 3-phosphatidyltransferase, mitochondrial (PGS1, Q32NB8); Phosphatidylglycerophosphatase and protein-tyrosine phosphatase 1 (PTPMT1, Q8WUK0); Cardiolipin synthase (CRLS1, Q9UJA2); Glycerol-3-phosphate acyltransferase

Genes in the diagram
GPAM

Metabolites
CDP-DG(20:5(5Z,8Z,11Z,14Z,17Z)/20:5(5Z,8Z,11Z,14Z,17Z)); Coenzyme A; Cytidine monophosphate; Cytidine triphosphate; Dihydroxyacetone phosphate; Eicosadienoyl-CoA; Glycerol 3-phosphate; Heptadecanoyl-CoA; Hydrogen Ion; LysoPA(18:0/0:0); NAD; NADH; PA(18:0/20:2(11Z,14Z)); PG(16:0/16:0); Phosphate; Pyrophosphate; Water

Summary
Cardiolipin (CL) is an important component of the inner mitochondrial membrane where it constitutes about 20% of the total lipid composition. It is essential for the optimal function of numerous enzymes that are involved in mitochondrial energy metabolism (Wikipedia). Cardiolipin biosynthesis occurs mainly in the mitochondria, but there also exists an alternative synthesis route for CDP-diacylglycerol that takes place in the endoplasmic reticulum. This second route may supplement this pathway. All membrane-localized enzymes are coloured dark green in the image. First, dihydroxyacetone phosphate (or glycerone phosphate) from glycolysis is used by the cytosolic enzyme glycerol-3-phosphate dehydrogenase [NAD(+)] to synthesize sn-glycerol 3-phosphate. Second, the mitochondrial outer membrane enzyme glycerol-3-phosphate acyltransferase esterifies an acyl-group to the sn-1 position of sn-glycerol 3-phosphate to form 1-acyl-sn-glycerol 3-phosphate (lysophosphatidic acid or LPA). Third, the enzyme 1-acyl-sn-glycerol-3-phosphate acyltransferase converts LPA into phosphatidic acid (PA or 1,2-diacyl-sn-glycerol 3-phosphate) by esterifying an acyl-group to the sn-2 position of the glycerol backbone. PA is then transferred to the inner mitochondrial membrane to continue cardiolipin synthesis. Fourth, magnesium-dependent phosphatidate cytidylyltransferase catalyzes the conversion of PA into CDP-diacylglycerol. Fifth, CDP-diacylglycerol--glycerol-3-phosphate 3-phosphatidyltransferase synthesizes phosphatidylglycerophosphate (PGP). Sixth, phosphatidylglycerophosphatase and protein-tyrosine phosphatase dephosphorylates PGP to form phosphatidylglycerol (PG). Last, cardiolipin synthase catalyzes the synthesis of cardiolipin by transferring a phosphatidyl group from a second CDP-diacylglycerol to PG. It requires a divalent metal cation cofactor.

References
PMID 16678169, PMID 21173190, PMID 22409430, PMID 16460752, PMID 24549054, PMID 7772607, PMID 14702039, PMID 17974005